One subsystem of AGORA2 Pseudomonas putida S12, a genome-scale metabolic model of Pseudomonas putida S12, version 2.01: 24 reactions and 28 genes.
Reactions are grouped by the subsystem they have in other AGORA2 strains.

- FADH2 + Ubiquinone-8 ⇌ FAD + Ubiquinol-8 in the cytoplasm. succinate dehyrdogenase (EC 1.3.99.1), encoded by (RPPX_RS01075 and RPPX_RS01070) or RPPX_RS01085 or RPPX_RS01080.
- 3-Carboxy-1-hydroxypropyl-ThPP + lipoamide ⇌ S-Succinyldihydrolipoamide + Thiamine diphosphate in the cytoplasm. 3-Carboxy-1-hydroxypropyl-ThPP:lipoamide (EC 1.2.4.2), encoded by 1215087.3.3019_13.peg or 1215087.3.3020_12.peg or 1215087.3.3021_11.peg.
- 2-Oxoglutarate + H+ + Thiamine diphosphate → 3-Carboxy-1-hydroxypropyl-ThPP + CO2 in the cytoplasm. 2-oxoglutarate dehydrogenase (EC 1.2.4.2), encoded by 1215087.3.3019_13.peg or 1215087.3.3020_12.peg or 1215087.3.3021_11.peg.
- Citrate ⇌ cis-Aconitate + H2O in the cytoplasm. aconitase (half-reaction A, Citrate hydro-lyase) (EC 4.2.1.3), encoded by RPPX_RS18910 or (RPPX_RS18910 and RPPX_RS17900).
- cis-Aconitate + H2O ⇌ Isocitrate in the cytoplasm. aconitase (half-reaction B, Isocitrate hydro-lyase) (EC 4.2.1.3), encoded by RPPX_RS18910 or (RPPX_RS17900 and RPPX_RS18910).
- Isocitrate + NAD+ → 2-Oxoglutarate + CO2 + NADH in the cytoplasm. isocitrate dehydrogenase NAD irreversible, no gene assigned.
- Isocitrate + NADP+ → 2-Oxoglutarate + CO2 + NADPH in the cytoplasm. Isocitrate Dehydrogenase (NADP) (EC 1.1.1.42), encoded by 1215087.3.3659_10.peg or 1215087.3.3659_10.peg or 1215087.3.3660_7.peg.
- Isocitrate → glyoxylate + Succinate in the cytoplasm. Isocitrate lyase (EC 4.1.3.1), encoded by 1215087.3.3392_41.peg.
- FAD + Succinate → FADH2 + Fumarate in the cytoplasm. succinate dehydrogenase, no gene assigned.
- Fumarate + Menaquinol 8 → Menaquinone 8 + Succinate in the cytoplasm. fumarate reductase (EC 1.3.99.1), encoded by RPPX_RS01075 or (RPPX_RS01085 and unknown genes and RPPX_RS01080 and unknown gene) or (RPPX_RS01075 and RPPX_RS01070).
- L-malate + Menaquinone 8 → Menaquinol 8 + Oxaloacetate in the cytoplasm. Malate dehydrogenase (menaquinone 8 as acceptor) (EC 1.1.5.4), encoded by 1215087.3.3812_40.peg or 1215087.3.4268_40.peg.
- Acetyl-CoA + H2O + Oxaloacetate → Citrate + CoA + H+ in the cytoplasm. citrate synthase (EC 2.3.3.1, 2.3.3.16, 2.3.3.3), no gene assigned.
- Citrate → Acetate + Oxaloacetate in the cytoplasm. Citrate Lyase (EC 4.1.3.6), no gene assigned.
- L-malate + NAD+ ⇌ H+ + NADH + Oxaloacetate in the cytoplasm. Malate Dehydrogenase (EC 1.1.1.299, 1.1.1.37), encoded by 1215087.3.1467_38.peg or 1215087.3.2967_38.peg.
- Citrate + CoA + H+ ⇌ Acetyl-CoA + H2O + Oxaloacetate in the cytoplasm. Oxaloacetate synthase, reversible (EC 2.3.3.1, 2.3.3.3, 4.1.3.7), encoded by 1215087.3.3026.peg.
- ATP + Oxaloacetate → ADP + CO2 + Phosphoenolpyruvate in the cytoplasm. phosphoenolpyruvate carboxykinase (EC 4.1.1.49), encoded by RPPX_RS08085.
- Menaquinone 8 + Succinate → Fumarate + Menaquinol 8 in the cytoplasm. succinate dehydrogenase (irreversible) (menaquinone8), encoded by 1215087.3.3024_33.peg or 1215087.3.3025_29.peg.
- Fumarate + Ubiquinol-8 → Ubiquinone-8 + Succinate in the cytoplasm. fumarate reductase (EC 1.3.99.1), no gene assigned.
- Ubiquinone-8 + Succinate → Fumarate + Ubiquinol-8 in the cytoplasm. succinate dehydrogenase (irreversible) (EC 1.3.5.2), encoded by 1215087.3.3024_33.peg or 1215087.3.3025_29.peg.
- Fumarate + H2O ⇌ L-malate in the cytoplasm. Fumarase (EC 4.2.1.2), encoded by 1215087.3.2210_36.peg or 1215087.3.3354_36.peg or 1215087.3.5267_34.peg.
- FAD + L-malate → FADH2 + Oxaloacetate in the cytoplasm. (S)-Malate:FAD oxidoreductase, irreversible, encoded by RPPX_RS05400 or RPPX_RS02930 or RPPX_RS23580.
- L-malate + Ubiquinone-8 → Oxaloacetate + Ubiquinol-8 in the cytoplasm. Malate dehydrogenase (ubiquinone 8 as acceptor) (EC 1.1.5.4), encoded by 1215087.3.3812_40.peg or 1215087.3.4268_40.peg.
- ATP + CoA + Succinate ⇌ ADP + phosphate + Succinyl-CoA in the cytoplasm. succinyl-CoA synthetase (ADP-forming) (EC 6.2.1.5), encoded by 1215087.3.3017_20.peg or 1215087.3.3018_21.peg.
- dihydrolipoamide + Succinyl-CoA → S-Succinyldihydrolipoamide + CoA in the cytoplasm. succinyl-CoA:enzyme N6-(dihydrolipoyl)lysine S-succinyltransferase, irreversible, encoded by 1215087.3.3019_13.peg or 1215087.3.3020_12.peg or 1215087.3.3021_11.peg.

Genes: 1215087.3.3019_13.peg, 1215087.3.3020_12.peg, 1215087.3.3021_11.peg, RPPX_RS18910, RPPX_RS17900, RPPX_RS01075, RPPX_RS01085, RPPX_RS01080, RPPX_RS01070, 1215087.3.2210_36.peg, 1215087.3.3354_36.peg, 1215087.3.5267_34.peg, 1215087.3.3659_10.peg, 1215087.3.3660_7.peg, 1215087.3.3392_41.peg, RPPX_RS05400, RPPX_RS02930, RPPX_RS23580, 1215087.3.1467_38.peg, 1215087.3.2967_38.peg, 1215087.3.3812_40.peg, 1215087.3.4268_40.peg, 1215087.3.3026.peg, RPPX_RS08085, 1215087.3.3024_33.peg, 1215087.3.3025_29.peg, 1215087.3.3017_20.peg, 1215087.3.3018_21.peg

Subsystem: Citric acid cycle